One subsystem of Lactobacillus reuteri strain 103b (Tjmoutinho/Lactobacillus), a genome-scale metabolic model of Limosilactobacillus reuteri: 3 reactions and 4 genes.
The model file names no subsystems; reactions are grouped by the subsystem or pathway that their identifiers have in BiGG, VMH, KEGG or MetaCyc, so a group may be only a fragment of its pathway.

reaction | equation | compartment | EC | gene rule | PMID
D-arabino-hex-3-ulose-6-phosphate isomerase | D-arabino-6-Phospho-hex-3-ulose <=> D-fructose-6-phosphate | cytosol | 5.3.1.27 | 1598_._347_._peg_._1344 | -
ATP:D-fructose-6-phosphate 1-phosphotransferase | ATP + D-fructose-6-phosphate <=> ADP + H+ + D-fructose-1,6-bisphosphate | cytosol | 2.7.1.11 | 1598_._347_._peg_._121 or 1598_._347_._peg_._2280 | -
D-fructose-1,6-bisphosphate D-glyceraldehyde-3-phosphate-lyase (glycerone-phosphate-forming) | D-fructose-1,6-bisphosphate <=> Glycerone-phosphate + Glyceraldehyde3-phosphate | cytosol | 4.1.2.13 | 1598_._347_._peg_._1977 | -

Subsystem: Methane metabolism